Oxidative phosphorylation in Saccharomyces cerevisiae S288C
Subsystem of Model Exported from COBRA Toolbox (hongzhonglu/yeast_GEM_multi_omics_analysis), a genome-scale metabolic model of Saccharomyces cerevisiae S288C. It holds 12 reactions and 55 genes.

reaction | equation | compartment | EC | gene rule | PMID
r_0226: ATP synthase | ADP + 3 H+ + phosphate => ATP + 2 H+ + H2O | cytoplasm | - | ATP8 and ATP6 and OLI1 and ATP1 and ATP3 and ATP16 and ATP5 and ATP17 and ATP2 and ATP7 and ATP14 and ATP18 and ATP4 and ATP15 and TIM11 and ATP20 and ATP19 | -
r_0568: inorganic diphosphatase | diphosphate + H2O => H+ + 2 phosphate | cytoplasm | - | IPP1 | -
r_0569: inorganic diphosphatase | diphosphate + H2O => H+ + 2 phosphate | cytoplasm | - | PPA2 | -
r_0770: NADH dehydrogenase, cytosolic/mitochondrial | H+ + NADH + ubiquinone-6 => NAD + ubiquinol-6 | cytoplasm | - | NDE2 or NDE1 | -
r_4722: polyphosphate polymerase, c | 2 ATP + H2O => 2 ADP + H+ + polyphosphate | cytoplasm | - | VTC4 | -
r_4723: polyphosphate phosphohydrolase, v | H2O + polyphosphate <=> H+ + 2 phosphate | cytoplasm | - | PPX1 or PPN1 | -
r_4724: polyphosphate phosphohydrolase, m | H2O + polyphosphate <=> H+ + 2 phosphate | cytoplasm | - | PPX1 or PPN1 | -
r_4725: polyphosphate phosphohydrolase, n | H2O + polyphosphate <=> H+ + 2 phosphate | cytoplasm | - | PPX1 or PPN1 | -
r_0437: ferrocytochrome-c:hydrogen-peroxide oxidoreductase | 2 ferrocytochrome c + hydrogen peroxide => 2 ferricytochrome c + 2 H2O | cytoplasm | - | (CYC7 and CCP1) or (CYC1 and CCP1) | -
r_0439: ubiquinol:ferricytochrome c reductase | 2 ferricytochrome c + 1.266 H+ + ubiquinol-6 => 2 ferrocytochrome c + 2.532 H+ + ubiquinone-6 | cytoplasm | - | (COB and COR1 and QCR7 and RIP1 and CYC7 and QCR6 and QCR9 and QCR10 and QCR8 and CYT1 and QCR2) or (COB and COR1 and QCR7 and RIP1 and QCR6 and QCR9 and QCR10 and QCR8 and CYC1 and CYT1 and QCR2) | -
r_0438: ferrocytochrome-c:oxygen oxidoreductase | ferrocytochrome c + 1.266 H+ + 0.25 oxygen => ferricytochrome c + 0.633 H+ + 0.5 H2O | cytoplasm | - | (COX1 and COX2 and COX3 and COX9 and CYC7 and COX4 and COX13 and COX6 and COX5B and COX12 and COX8 and COX7) or (COX1 and COX2 and COX3 and COX9 and CYC7 and COX4 and COX13 and COX6 and COX12 and COX8 and COX7 and COX5A) or (COX1 and COX2 and COX3 and COX9 and COX4 and COX13 and COX6 and COX5B and CYC1 and COX12 and COX8 and COX7) or (COX1 and COX2 and COX3 and COX9 and COX4 and COX13 and COX6 and CYC1 and COX12 and COX8 and COX7 and COX5A) or (COX1 and COX2 and COX3 and COX9 and COX23 and COX20 and COX18 and COX16 and COX11 and COX19) | -
r_4382: thiosulfate:ferricytochrome-c oxidoreductase | 2 ferricytochrome c + 2 thiosulfate <=> 2 ferrocytochrome c + tetrathionate | cytoplasm | - | - | -

Genes: ATP8, ATP6, OLI1, ATP1, ATP3, ATP16, ATP5, ATP17, ATP2, ATP7, ATP14, ATP18, ATP4, ATP15, TIM11, ATP20, ATP19, CYC7, CCP1, CYC1, COX1, COX2, COX3, COX9, COX4, COX13, COX6, COX5B, COX12, COX8, COX7, COX5A, COX23, COX20, COX18, COX16, COX11, COX19, COB, COR1, QCR7, RIP1, QCR6, QCR9, QCR10, QCR8, CYT1, QCR2, IPP1, PPA2, NDE2, NDE1, VTC4, PPX1, PPN1